Biosynthesis of unsaturated fatty acids in Saccharomyces cerevisiae S288C
Subsystem of Model Exported from COBRA Toolbox (hongzhonglu/yeast_GEM_multi_omics_analysis), a genome-scale metabolic model of Saccharomyces cerevisiae S288C. It holds 39 reactions and 7 genes.

1. peroxisomal acyl-CoA thioesterase (r_0844)
   decanoyl-CoA + H2O -> CoA + decanoate + H+  (cytoplasm)
   Genes: TES1

2. peroxisomal acyl-CoA thioesterase (r_0845)
   H2O + lauroyl-CoA -> CoA + H+ + laurate  (cytoplasm)
   Genes: TES1

3. peroxisomal acyl-CoA thioesterase (r_0847)
   H2O + palmitoyl-CoA -> CoA + H+ + palmitate  (cytoplasm)
   Genes: TES1

4. peroxisomal acyl-CoA thioesterase (r_0848)
   H2O + myristoyl-CoA -> CoA + H+ + myristate  (cytoplasm)
   Genes: TES1

5. peroxisomal acyl-CoA thioesterase (r_0849)
   H2O + stearoyl-CoA -> CoA + H+ + stearate  (cytoplasm)
   Genes: TES1

6. peroxisomal acyl-CoA thioesterase (r_0850)
   H2O + octanoyl-CoA -> CoA + H+ + octanoate  (cytoplasm)
   Genes: TES1

7. B-ketoacyl-CoA reductase ((S)-3-hydroxytetradecanoyl-CoA) (r_2161)
   H+ + 3-oxotetradecanoyl-CoA + NADPH -> NADP(+) + (S)-3-hydroxytetradecanoyl-CoA  (cytoplasm)
   Genes: IFA38

8. B-hydroxyacyl-CoA dehydratase (trans-tetradec-2-enoyl-CoA) (r_2168)
   (S)-3-hydroxytetradecanoyl-CoA <-> H2O + trans-tetradec-2-enoyl-CoA  (cytoplasm)
   Genes: PHS1

9. trans-2-enoyl-CoA reductase (n-C14:0CoA) (r_2175)
   H+ + NADPH + trans-tetradec-2-enoyl-CoA -> myristoyl-CoA + NADP(+)  (cytoplasm)
   Genes: TSC13

10. B-ketoacyl-CoA reductase ((S)-3-hydroxypalmitoyl-CoA) (r_2162)
   H+ + 3-oxopalmitoyl-CoA + NADPH -> NADP(+) + (S)-3-hydroxypalmitoyl-CoA  (cytoplasm)
   Genes: IFA38

11. B-hydroxyacyl-CoA dehydratase (trans-hexadec-2-enoyl-CoA) (r_2169)
   (S)-3-hydroxypalmitoyl-CoA <-> H2O + trans-hexadec-2-enoyl-CoA  (cytoplasm)
   Genes: PHS1

12. trans-2-enoyl-CoA reductase (n-C16:0CoA) (r_2176)
   H+ + NADPH + trans-hexadec-2-enoyl-CoA -> palmitoyl-CoA + NADP(+)  (cytoplasm)
   Genes: TSC13

13. elongase II (3-oxooctadecanoyl-CoA) (r_2156)
   malonyl-CoA + H+ + palmitoyl-CoA -> CO2 + CoA + 3-oxooctadecanoyl-CoA  (cytoplasm)
   Genes: ELO2

14. B-ketoacyl-CoA reductase (3-hydroxyoctadecanoyl-CoA) (r_2163)
   H+ + 3-oxooctadecanoyl-CoA + NADPH -> NADP(+) + 3-hydroxyoctadecanoyl-CoA  (cytoplasm)
   Genes: IFA38

15. B-hydroxyacyl-CoA dehydratase (trans-octadec-2-enoyl-CoA) (r_2170)
   3-hydroxyoctadecanoyl-CoA <-> H2O + trans-octadec-2-enoyl-CoA  (cytoplasm)
   Genes: PHS1

16. trans-2-enoyl-CoA reductase (n-C18:0CoA) (r_2177)
   H+ + NADPH + trans-octadec-2-enoyl-CoA -> stearoyl-CoA + NADP(+)  (cytoplasm)
   Genes: TSC13

17. elongase II or III (3-oxoicosanoyl-CoA) (r_2157)
   malonyl-CoA + H+ + stearoyl-CoA -> CO2 + CoA + 3-oxoicosanoyl-CoA  (cytoplasm)
   Genes: ELO2 or ELO3

18. B-ketoacyl-CoA reductase (3-hydroxyicosanoyl-CoA) (r_2164)
   H+ + 3-oxoicosanoyl-CoA + NADPH -> NADP(+) + 3-hydroxyicosanoyl-CoA  (cytoplasm)
   Genes: IFA38

19. B-hydroxyacyl-CoA dehydratase (trans-icos-2-enoyl-CoA) (r_2171)
   3-hydroxyicosanoyl-CoA <-> H2O + trans-icos-2-enoyl-CoA  (cytoplasm)
   Genes: PHS1

20. trans-2-enoyl-CoA reductase (n-C20:0CoA) (r_2178)
   H+ + NADPH + trans-icos-2-enoyl-CoA -> icosanoyl-CoA + NADP(+)  (cytoplasm)
   Genes: TSC13

21. elongase II or III (3-oxodocosanoyl-CoA) (r_2158)
   malonyl-CoA + H+ + icosanoyl-CoA -> CO2 + CoA + 3-oxodocosanoyl-CoA  (cytoplasm)
   Genes: ELO2 or ELO3

22. B-ketoacyl-CoA reductase (3-hydroxydocosanoyl-CoA) (r_2165)
   H+ + 3-oxodocosanoyl-CoA + NADPH -> NADP(+) + 3-hydroxydocosanoyl-CoA  (cytoplasm)
   Genes: IFA38

23. B-hydroxyacyl-CoA dehydratase (trans-docos-2-enoyl-CoA) (r_2172)
   3-hydroxydocosanoyl-CoA <-> H2O + trans-docos-2-enoyl-CoA  (cytoplasm)
   Genes: PHS1

24. trans-2-enoyl-CoA reductase (n-C22:0CoA) (r_2179)
   H+ + NADPH + trans-docos-2-enoyl-CoA -> docosanoyl-CoA + NADP(+)  (cytoplasm)
   Genes: TSC13

25. elongase II or III (3-oxotetracosanoyl-CoA) (r_2159)
   malonyl-CoA + H+ + docosanoyl-CoA -> CO2 + CoA + 3-oxotetracosanoyl-CoA  (cytoplasm)
   Genes: ELO2 or ELO3

26. B-ketoacyl-CoA reductase (3-hydroxytetracosanoyl-CoA) (r_2166)
   H+ + 3-oxotetracosanoyl-CoA + NADPH -> NADP(+) + 3-hydroxytetracosanoyl-CoA  (cytoplasm)
   Genes: IFA38
   Note: MetaNetX ID curated (PR #220)

27. B-hydroxyacyl-CoA dehydratase (trans-tetracos-2-enoyl-CoA) (r_2173)
   3-hydroxytetracosanoyl-CoA -> H2O + trans-tetracos-2-enoyl-CoA  (cytoplasm)
   Genes: PHS1
   Note: MetaNetX ID curated (PR #220) | rxnDirection curated (PR #227)

28. trans-2-enoyl-CoA reductase (n-C24:0CoA) (r_2180)
   H+ + NADPH + trans-tetracos-2-enoyl-CoA -> tetracosanoyl-CoA + NADP(+)  (cytoplasm)
   Genes: TSC13

29. elongase III (3-oxohexacosanoyl-CoA) (r_2160)
   malonyl-CoA + H+ + tetracosanoyl-CoA -> CO2 + CoA + 3-oxohexacosanoyl-CoA  (cytoplasm)
   Genes: ELO3

30. B-ketoacyl-CoA reductase ((S)-3-hydroxyhexacosanoyl-CoA) (r_2167)
   H+ + 3-oxohexacosanoyl-CoA + NADPH -> NADP(+) + (S)-3-hydroxyhexacosanoyl-CoA  (cytoplasm)
   Genes: IFA38

31. B-hydroxyacyl-CoA dehydratase (trans-hexacos-2-enoyl-CoA) (r_2174)
   (S)-3-hydroxyhexacosanoyl-CoA <-> H2O + trans-hexacos-2-enoyl-CoA  (cytoplasm)
   Genes: PHS1

32. trans-2-enoyl-CoA reductase (n-C26:0CoA) (r_2181)
   H+ + NADPH + trans-hexacos-2-enoyl-CoA -> NADP(+) + hexacosanoyl-CoA  (cytoplasm)
   Genes: TSC13

33. stearoyl-CoA desaturase (n-C18:0CoA -> n-C18:1CoA), ER membrane (r_2183)
   H+ + stearoyl-CoA + oxygen + NADH -> 2 H2O + NAD + oleoyl-CoA  (cytoplasm)
   Genes: OLE1

34. palmitoyl-CoA desaturase (n-C16:0CoA -> n-C16:1CoA), ER membrane (r_2182)
   H+ + palmitoyl-CoA + oxygen + NADH -> 2 H2O + palmitoleoyl-CoA(4-) + NAD  (cytoplasm)
   Genes: OLE1

35. peroxisomal acyl-CoA thioesterase (4:0) (r_2232)
   H2O + butanoyl-CoA -> CoA + 5 H+ + butyrate  (cytoplasm)
   Genes: TES1
   Note: model.S(608,926) curated (PR #222)

36. peroxisomal acyl-CoA thioesterase (6:0) (r_2233)
   H2O + hexanoyl-CoA -> CoA + 5 H+ + hexanoate  (cytoplasm)
   Genes: TES1
   Note: model.S(608,927) curated (PR #222)

37. peroxisomal acyl-CoA thioesterase (16:1) (r_2234)
   H2O + palmitoleoyl-CoA(4-) -> CoA + H+ + palmitoleate  (cytoplasm)
   Genes: TES1

38. peroxisomal acyl-CoA thioesterase (18:1) (r_2235)
   H2O + oleoyl-CoA -> CoA + H+ + oleate  (cytoplasm)
   Genes: TES1

39. palmitoyl-CoA hydrolase (r_4583)
   H2O + trans-2,cis-9-octadecadienoyl-CoA -> CoA + H+ + (9Z,12Z)-octadecadienoate  (cytoplasm)
   Note: metabolites observed in metabolomics data (PR #156)